Carotenoid biosynthesis in an organism or community that the file does not name
Subsystem of GFM_TBhypometabat680_SEED_model (celawson87/reverseEcology), a genome-scale metabolic model of an organism or community that the file does not name. It holds 3 reactions and 1 gene.
The model file names no subsystems; reactions are grouped by the subsystem or pathway that their identifiers have in BiGG, VMH, KEGG or MetaCyc, so a group may be only a fragment of its pathway.

1. Geranylgeranyl-diphosphate:geranylgeranyl-diphosphate, EC 2.5.1.32
   2 Geranylgeranyl diphosphate → PPi + Prephytoene diphosphate  (cytosol_0)
   Genes: kb|g.234918.CDS.436

2. prephytoene diphosphate:geranylgeranyl-diphosphate, EC 2.5.1.32
   Prephytoene diphosphate → Phytoene + PPi  (cytosol_0)
   Genes: kb|g.234918.CDS.436

3. prephytoene diphosphate:geranylgeranyl-diphosphate, EC 2.5.1.32
   Prephytoene diphosphate → 15-cis-Phytoene + PPi  (cytosol_0)
   Genes: kb|g.234918.CDS.436